# Biosynthesis of secondary metabolites - Halomonas sp. GFAJ-1 (part 1 of 2)
KEGG pathway hag01110
Organism: Halomonas sp. GFAJ-1 (Prokaryotes > Bacteria > other Gammaproteobacteria > Halomonas)
Derived from the reference map by orthology, which does not show that the pathway is active here.
Class: Pathway map

Valine/isoleucine biosynthesis, pyruvate => valine / 2-oxobutanoate => isoleucine (module M00019, complete in this genome)
1) Pyruvate <=> (S)-2-Acetolactate. (S)-2-Acetolactate + CO2 <=> 2 Pyruvate (R00226, EC 2.2.1.6). Catalysed by acetolactate synthase I/II/III large subunit: BB497_02065, BB497_06085; acetolactate synthase I/III small subunit: BB497_02060.
2) (S)-2-Acetolactate <=> 3-Hydroxy-3-methyl-2-oxobutanoic acid (R05071, EC 1.1.1.86). Catalysed by ketol-acid reductoisomerase: BB497_02050.
3) 3-Hydroxy-3-methyl-2-oxobutanoic acid <=> (R)-2,3-Dihydroxy-3-methylbutanoate. (R)-2,3-Dihydroxy-3-methylbutanoate + NADP+ <=> 3-Hydroxy-3-methyl-2-oxobutanoic acid + NADPH + H+ (R04440, EC 1.1.1.86). Catalysed by ketol-acid reductoisomerase: BB497_02050.
Alternative to steps 2-3: (S)-2-Acetolactate => (R)-2,3-Dihydroxy-3-methylbutanoate. (R)-2,3-Dihydroxy-3-methylbutanoate + NADP+ <=> (S)-2-Acetolactate + NADPH + H+ (R04439, EC 1.1.1.86). Catalysed by ketol-acid reductoisomerase: BB497_02050.
4) (R)-2,3-Dihydroxy-3-methylbutanoate <=> 3-Methyl-2-oxobutanoic acid. (R)-2,3-Dihydroxy-3-methylbutanoate <=> 3-Methyl-2-oxobutanoic acid + H2O (R04441, EC 4.2.1.9). Catalysed by dihydroxy-acid dehydratase: BB497_15140, BB497_15745.
5) 3-Methyl-2-oxobutanoic acid <=> L-Valine. L-Valine + 2-Oxoglutarate <=> 3-Methyl-2-oxobutanoic acid + L-Glutamate (R01214, EC 2.6.1.42). Catalysed by branched-chain amino acid aminotransferase: BB497_00890.
6) New starting compound: 2-Oxobutanoate <=> (S)-2-Aceto-2-hydroxybutanoate. Pyruvate + 2-Oxobutanoate <=> (S)-2-Aceto-2-hydroxybutanoate + CO2 (R08648, EC 2.2.1.6). Catalysed by acetolactate synthase I/II/III large subunit: BB497_02065, BB497_06085; acetolactate synthase I/III small subunit: BB497_02060.
7) (S)-2-Aceto-2-hydroxybutanoate <=> (R)-3-Hydroxy-3-methyl-2-oxopentanoate (R05069, EC 1.1.1.86). Catalysed by ketol-acid reductoisomerase: BB497_02050.
8) (R)-3-Hydroxy-3-methyl-2-oxopentanoate <=> (R)-2,3-Dihydroxy-3-methylpentanoate. (R)-2,3-Dihydroxy-3-methylpentanoate + NADP+ <=> (R)-3-Hydroxy-3-methyl-2-oxopentanoate + NADPH + H+ (R05068, EC 1.1.1.86). Catalysed by ketol-acid reductoisomerase: BB497_02050.
9) (R)-2,3-Dihydroxy-3-methylpentanoate <=> (S)-3-Methyl-2-oxopentanoic acid. (R)-2,3-Dihydroxy-3-methylpentanoate <=> (S)-3-Methyl-2-oxopentanoic acid + H2O (R05070, EC 4.2.1.9). Catalysed by dihydroxy-acid dehydratase: BB497_15140, BB497_15745.
10) (S)-3-Methyl-2-oxopentanoic acid <=> L-Isoleucine. L-Isoleucine + 2-Oxoglutarate <=> (S)-3-Methyl-2-oxopentanoic acid + L-Glutamate (R02199, EC 2.6.1.42). Catalysed by branched-chain amino acid aminotransferase: BB497_00890.

Heme biosynthesis, plants and bacteria, glutamate => heme (module M00121, complete in this genome)
1) L-Glutamate <=> L-Glutamyl-tRNA(Glu). tRNA(Glu) + L-Glutamate + ATP <=> L-Glutamyl-tRNA(Glu) + Diphosphate + AMP (R05578, EC 6.1.1.17). Catalysed by glutamyl-tRNA synthetase: BB497_08430.
2) L-Glutamyl-tRNA(Glu) <=> (S)-4-Amino-5-oxopentanoate. L-Glutamyl-tRNA(Glu) + NADPH + H+ <=> (S)-4-Amino-5-oxopentanoate + tRNA(Glu) + NADP+ (R04109, EC 1.2.1.70). Catalysed by glutamyl-tRNA reductase: BB497_09145.
3) (S)-4-Amino-5-oxopentanoate <=> 5-Aminolevulinate. 5-Aminolevulinate <=> (S)-4-Amino-5-oxopentanoate (R02272, EC 5.4.3.8). Catalysed by glutamate-1-semialdehyde 2,1-aminomutase: BB497_03935.
4) 5-Aminolevulinate <=> Porphobilinogen. 2 5-Aminolevulinate <=> Porphobilinogen + 2 H2O (R00036, EC 4.2.1.24). Catalysed by porphobilinogen synthase: BB497_06595.
5) Porphobilinogen <=> Hydroxymethylbilane. 4 Porphobilinogen + H2O <=> Hydroxymethylbilane + 4 Ammonia (R00084, EC 2.5.1.61). Catalysed by hydroxymethylbilane synthase: BB497_04435.
6) Hydroxymethylbilane <=> Uroporphyrinogen III. Hydroxymethylbilane <=> Uroporphyrinogen III + H2O (R03165, EC 4.2.1.75). Catalysed by uroporphyrinogen-III synthase: BB497_04430.
7) Uroporphyrinogen III <=> Coproporphyrinogen III. Uroporphyrinogen III <=> Coproporphyrinogen III + 4 CO2 (R03197, EC 4.1.1.37). Catalysed by uroporphyrinogen decarboxylase: BB497_04735.
8) Coproporphyrinogen III <=> Protoporphyrinogen IX. Coproporphyrinogen III + Oxygen <=> Protoporphyrinogen IX + 2 CO2 + 2 H2O (R03220, EC 1.3.3.3). Catalysed by coproporphyrinogen III oxidase: BB497_00690. Alternatively: Coproporphyrinogen III + 2 S-Adenosyl-L-methionine <=> Protoporphyrinogen IX + 2 CO2 + 2 L-Methionine + 2 5'-Deoxyadenosine (R06895, EC 1.3.98.3). Catalysed by oxygen-independent coproporphyrinogen III oxidase: BB497_01840, BB497_06895.
9) Protoporphyrinogen IX => Protoporphyrin. Protoporphyrinogen IX + 3 Acceptor <=> Protoporphyrin + 3 Reduced acceptor (R12605, EC 1.3.99.-). Catalysed by protoporphyrinogen IX oxidase: BB497_03945, BB497_14420.
10) Protoporphyrin <=> Heme. Protoporphyrin + Fe2+ <=> Heme + 2 H+ (R00310, EC 4.98.1.1). Catalysed by protoporphyrin/coproporphyrin ferrochelatase: BB497_15495.

Riboflavin biosynthesis, plants and bacteria, GTP => riboflavin/FMN/FAD (module M00125, complete in this genome)
1) GTP <=> 2,5-Diamino-6-(5-phospho-D-ribosylamino)pyrimidin-4(3H)-one. GTP + 4 H2O <=> Formate + 2,5-Diamino-6-(5-phospho-D-ribosylamino)pyrimidin-4(3H)-one + 2 Orthophosphate (R00425, EC 3.5.4.25). Catalysed by GTP cyclohydrolase II: BB497_04740, BB497_08135; 3,4-dihydroxy 2-butanone 4-phosphate synthase / GTP cyclohydrolase II: BB497_15180.
2) 2,5-Diamino-6-(5-phospho-D-ribosylamino)pyrimidin-4(3H)-one <=> 5-Amino-6-(5'-phosphoribosylamino)uracil. 2,5-Diamino-6-(5-phospho-D-ribosylamino)pyrimidin-4(3H)-one + H2O <=> 5-Amino-6-(5'-phosphoribosylamino)uracil + Ammonia (R03459, EC 3.5.4.26). Catalysed by diaminohydroxyphosphoribosylaminopyrimidine deaminase / 5-amino-6-(5-phosphoribosylamino)uracil reductase: BB497_15185.
3) 5-Amino-6-(5'-phosphoribosylamino)uracil <=> 5-Amino-6-(5'-phospho-D-ribitylamino)uracil. 5-Amino-6-(5'-phospho-D-ribitylamino)uracil + NADP+ <=> 5-Amino-6-(5'-phosphoribosylamino)uracil + NADPH + H+ (R03458, EC 1.1.1.193). Catalysed by diaminohydroxyphosphoribosylaminopyrimidine deaminase / 5-amino-6-(5-phosphoribosylamino)uracil reductase: BB497_15185.
4) 5-Amino-6-(5'-phospho-D-ribitylamino)uracil <=> 5-Amino-6-(1-D-ribitylamino)uracil. 5-Amino-6-(5'-phospho-D-ribitylamino)uracil + H2O <=> 5-Amino-6-(1-D-ribitylamino)uracil + Orthophosphate (R07280, EC 3.1.3.104). Catalysed by FMN hydrolase / 5-amino-6-(5-phospho-D-ribitylamino)uracil phosphatase: BB497_04470.
5) New starting compound: D-Ribulose 5-phosphate <=> L-3,4-Dihydroxybutan-2-one 4-phosphate. D-Ribulose 5-phosphate <=> L-3,4-Dihydroxybutan-2-one 4-phosphate + Formate (R07281, EC 4.1.99.12). Catalysed by 3,4-dihydroxy 2-butanone 4-phosphate synthase / GTP cyclohydrolase II: BB497_15180.
6) 5-Amino-6-(1-D-ribitylamino)uracil + L-3,4-Dihydroxybutan-2-one 4-phosphate <=> 6,7-Dimethyl-8-(D-ribityl)lumazine. 5-Amino-6-(1-D-ribitylamino)uracil + L-3,4-Dihydroxybutan-2-one 4-phosphate <=> 6,7-Dimethyl-8-(D-ribityl)lumazine + 2 H2O + Orthophosphate (R04457, EC 2.5.1.78). Catalysed by 6,7-dimethyl-8-ribityllumazine synthase: BB497_15175.
7) 6,7-Dimethyl-8-(D-ribityl)lumazine <=> Riboflavin. 2 6,7-Dimethyl-8-(D-ribityl)lumazine <=> Riboflavin + 5-Amino-6-(1-D-ribitylamino)uracil (R00066, EC 2.5.1.9). Catalysed by riboflavin synthase: BB497_13500.
8) Riboflavin <=> FMN. ATP + Riboflavin <=> ADP + FMN (R00549, EC 2.7.1.26). Catalysed by riboflavin kinase / FMN adenylyltransferase: BB497_01915.
9) FMN <=> FAD. ATP + FMN <=> Diphosphate + FAD (R00161, EC 2.7.7.2). Catalysed by riboflavin kinase / FMN adenylyltransferase: BB497_01915.

Histidine biosynthesis, PRPP => histidine (module M00026, complete in this genome)
1) 5-Phospho-alpha-D-ribose 1-diphosphate <=> 1-(5-Phospho-D-ribosyl)-ATP. 1-(5-Phospho-D-ribosyl)-ATP + Diphosphate <=> ATP + 5-Phospho-alpha-D-ribose 1-diphosphate (R01071, EC 2.4.2.17). Catalysed by ATP phosphoribosyltransferase: BB497_10550; ATP phosphoribosyltransferase regulatory subunit: BB497_10335.
2) 1-(5-Phospho-D-ribosyl)-ATP <=> Phosphoribosyl-AMP. 1-(5-Phospho-D-ribosyl)-ATP + H2O <=> Phosphoribosyl-AMP + Diphosphate (R04035, EC 3.6.1.31). Catalysed by phosphoribosyl-ATP pyrophosphohydrolase: BB497_06620.
3) Phosphoribosyl-AMP <=> 5-(5-Phospho-D-ribosylaminoformimino)-1-(5-phosphoribosyl)-imidazole-4-carboxamide. Phosphoribosyl-AMP + H2O <=> 5-(5-Phospho-D-ribosylaminoformimino)-1-(5-phosphoribosyl)-imidazole-4-carboxamide (R04037, EC 3.5.4.19). Catalysed by phosphoribosyl-AMP cyclohydrolase: BB497_12520, BB497_12675.
4) 5-(5-Phospho-D-ribosylaminoformimino)-1-(5-phosphoribosyl)-imidazole-4-carboxamide <=> N-(5'-Phospho-D-1'-ribulosylformimino)-5-amino-1-(5''-phospho-D-ribosyl)-4-imidazolecarboxamide (R04640, EC 5.3.1.16). Catalysed by phosphoribosylformimino-5-aminoimidazole carboxamide ribotide isomerase: BB497_06295.
5) N-(5'-Phospho-D-1'-ribulosylformimino)-5-amino-1-(5''-phospho-D-ribosyl)-4-imidazolecarboxamide <=> D-erythro-1-(Imidazol-4-yl)glycerol 3-phosphate. N-(5'-Phospho-D-1'-ribulosylformimino)-5-amino-1-(5''-phospho-D-ribosyl)-4-imidazolecarboxamide + L-Glutamine <=> D-erythro-1-(Imidazol-4-yl)glycerol 3-phosphate + 1-(5'-Phosphoribosyl)-5-amino-4-imidazolecarboxamide + L-Glutamate (R04558, EC 4.3.2.10). Catalysed by imidazole glycerol-phosphate synthase subunit HisF: BB497_06290; imidazole glycerol-phosphate synthase subunit HisH: BB497_06300.
6) D-erythro-1-(Imidazol-4-yl)glycerol 3-phosphate <=> 3-(Imidazol-4-yl)-2-oxopropyl phosphate. D-erythro-1-(Imidazol-4-yl)glycerol 3-phosphate <=> 3-(Imidazol-4-yl)-2-oxopropyl phosphate + H2O (R03457, EC 4.2.1.19). Catalysed by imidazoleglycerol-phosphate dehydratase: BB497_06305.
7) 3-(Imidazol-4-yl)-2-oxopropyl phosphate <=> L-Histidinol phosphate. L-Histidinol phosphate + 2-Oxoglutarate <=> 3-(Imidazol-4-yl)-2-oxopropyl phosphate + L-Glutamate (R03243, EC 2.6.1.9). Catalysed by histidinol-phosphate aminotransferase: BB497_00540, BB497_06250.
8) L-Histidinol phosphate <=> L-Histidinol. Reaction R03013. No gene is listed for this step.
9) L-Histidinol <=> L-Histidinal. L-Histidinol + NAD+ <=> L-Histidinal + NADH + H+ (R03012, EC 1.1.1.23). Catalysed by histidinol dehydrogenase: BB497_10555.
10) L-Histidinal <=> L-Histidine. L-Histidinal + H2O + NAD+ <=> L-Histidine + NADH + H+ (R01163, EC 1.1.1.23). Catalysed by histidinol dehydrogenase: BB497_10555.

Ubiquinone biosynthesis, prokaryotes, chorismate (+ polyprenyl-PP) => ubiquinol (module M00117, complete in this genome)
1) Chorismate <=> 4-Hydroxybenzoate. 4-Hydroxybenzoate + Pyruvate <=> Chorismate (R01302, EC 4.1.3.40). Catalysed by chorismate lyase: BB497_04255.
2) 4-Hydroxybenzoate + all-trans-Polyprenyl diphosphate <=> 4-Hydroxy-3-polyprenylbenzoate. all-trans-Polyprenyl diphosphate + 4-Hydroxybenzoate <=> 4-Hydroxy-3-polyprenylbenzoate + Diphosphate (R05000, EC 2.5.1.39). Catalysed by 4-hydroxybenzoate polyprenyltransferase: BB497_04260.
3) 4-Hydroxy-3-polyprenylbenzoate <=> 2-Polyprenylphenol. 2-Polyprenylphenol + CO2 <=> 4-Hydroxy-3-polyprenylbenzoate (R04985, EC 4.1.1.98). Catalysed by 4-hydroxy-3-polyprenylbenzoate decarboxylase: BB497_01030; flavin prenyltransferase: BB497_13945.
4) 2-Polyprenylphenol <=> 2-Polyprenyl-6-hydroxyphenol. 2-Polyprenylphenol + NADPH + H+ + Oxygen <=> 2-Polyprenyl-6-hydroxyphenol + NADP+ + H2O (R08768, EC 1.14.13.240). Catalysed by 2-polyprenylphenol 6-hydroxylase: BB497_03720.
5) 2-Polyprenyl-6-hydroxyphenol <=> 2-Polyprenyl-6-methoxyphenol. 2-Polyprenyl-6-hydroxyphenol + S-Adenosyl-L-methionine <=> 2-Polyprenyl-6-methoxyphenol + S-Adenosyl-L-homocysteine (R08769, EC 2.1.1.222). Catalysed by 2-polyprenyl-6-hydroxyphenyl methylase / 3-demethylubiquinone-9 3-methyltransferase: BB497_12435.
6) 2-Polyprenyl-6-methoxyphenol <=> 2-Methoxy-6-all-trans-polyprenyl-1,4-benzoquinol. 2-Polyprenyl-6-methoxyphenol + Oxygen <=> 2-Methoxy-6-all-trans-polyprenyl-1,4-benzoquinol + H2O (R12658, EC 1.14.13.-). Catalysed by 2-octaprenyl-6-methoxyphenol hydroxylase: BB497_03725.
7) 2-Methoxy-6-all-trans-polyprenyl-1,4-benzoquinol <=> 5-Methoxy-2-methyl-3-(all-trans-polyprenyl)benzene-1,4-diol. S-Adenosyl-L-methionine + 2-Methoxy-6-all-trans-polyprenyl-1,4-benzoquinol <=> S-Adenosyl-L-homocysteine + 5-Methoxy-2-methyl-3-(all-trans-polyprenyl)benzene-1,4-diol (R09737, EC 2.1.1.201). Catalysed by demethylmenaquinone methyltransferase / 2-methoxy-6-polyprenyl-1,4-benzoquinol methylase: BB497_06635.
8) 5-Methoxy-2-methyl-3-(all-trans-polyprenyl)benzene-1,4-diol <=> 3-Demethylubiquinol. 5-Methoxy-2-methyl-3-(all-trans-polyprenyl)benzene-1,4-diol + Reduced acceptor + Oxygen <=> 3-Demethylubiquinol + Acceptor + H2O (R12067, EC 1.14.99.60). Catalysed by 3-demethoxyubiquinol 3-hydroxylase: BB497_00450; 3-demethoxyubiquinol 3-hydroxylase: BB497_15370.
9) 3-Demethylubiquinol <=> Ubiquinol. S-Adenosyl-L-methionine + 3-Demethylubiquinol <=> S-Adenosyl-L-homocysteine + Ubiquinol (R12657, EC 2.1.1.64). Catalysed by 2-polyprenyl-6-hydroxyphenyl methylase / 3-demethylubiquinone-9 3-methyltransferase: BB497_12435.

Shikimate pathway, phosphoenolpyruvate + erythrose-4P => chorismate (module M00022, complete in this genome)
1) Phosphoenolpyruvate + D-Erythrose 4-phosphate <=> 2-Dehydro-3-deoxy-D-arabino-heptonate 7-phosphate. Phosphoenolpyruvate + D-Erythrose 4-phosphate + H2O <=> 2-Dehydro-3-deoxy-D-arabino-heptonate 7-phosphate + Orthophosphate (R01826, EC 2.5.1.54). Catalysed by 3-deoxy-7-phosphoheptulonate synthase: BB497_01020, BB497_11020.
2) 2-Dehydro-3-deoxy-D-arabino-heptonate 7-phosphate <=> 3-Dehydroquinate. 2-Dehydro-3-deoxy-D-arabino-heptonate 7-phosphate <=> 3-Dehydroquinate + Orthophosphate (R03083, EC 4.2.3.4). Catalysed by 3-dehydroquinate synthase: BB497_00330.
3) 3-Dehydroquinate <=> 3-Dehydroshikimate. 3-Dehydroquinate <=> 3-Dehydroshikimate + H2O (R03084, EC 4.2.1.10). Catalysed by 3-dehydroquinate dehydratase II: BB497_04375.
4) 3-Dehydroshikimate <=> Shikimate. Shikimate + NADP+ <=> 3-Dehydroshikimate + NADPH + H+ (R02413, EC 1.1.1.25). Catalysed by shikimate dehydrogenase: BB497_00685.
5) Shikimate <=> Shikimate 3-phosphate. ATP + Shikimate <=> ADP + Shikimate 3-phosphate (R02412, EC 2.7.1.71). Catalysed by shikimate kinase: aroK (BB497_00335).
6) Shikimate 3-phosphate <=> 5-O-(1-Carboxyvinyl)-3-phosphoshikimate. Phosphoenolpyruvate + Shikimate 3-phosphate <=> Orthophosphate + 5-O-(1-Carboxyvinyl)-3-phosphoshikimate (R03460, EC 2.5.1.19). Catalysed by cyclohexadieny/prephenate dehydrogenase / 3-phosphoshikimate 1-carboxyvinyltransferase: BB497_12050.
7) 5-O-(1-Carboxyvinyl)-3-phosphoshikimate <=> Chorismate. 5-O-(1-Carboxyvinyl)-3-phosphoshikimate <=> Chorismate + Orthophosphate (R01714, EC 4.2.3.5). Catalysed by chorismate synthase: BB497_09000.

Tryptophan biosynthesis, chorismate => tryptophan (module M00023, complete in this genome)
1) Chorismate <=> Anthranilate. Chorismate + Ammonia <=> Anthranilate + Pyruvate + H2O (R00985, EC 4.1.3.27). Catalysed by anthranilate synthase component I: BB497_11130; anthranilate synthase component II: BB497_11125, BB497_15080. Alternatively: Chorismate + L-Glutamine <=> Anthranilate + Pyruvate + L-Glutamate (R00986, EC 4.1.3.27). Catalysed by anthranilate synthase component I: BB497_11130; anthranilate synthase component II: BB497_11125, BB497_15080.
2) Anthranilate <=> N-(5-Phospho-D-ribosyl)anthranilate. N-(5-Phospho-D-ribosyl)anthranilate + Diphosphate <=> Anthranilate + 5-Phospho-alpha-D-ribose 1-diphosphate (R01073, EC 2.4.2.18). Catalysed by anthranilate phosphoribosyltransferase: BB497_15075.
3) N-(5-Phospho-D-ribosyl)anthranilate <=> 1-(2-Carboxyphenylamino)-1-deoxy-D-ribulose 5-phosphate (R03509, EC 5.3.1.24). Catalysed by phosphoribosylanthranilate isomerase: BB497_13660.
4) 1-(2-Carboxyphenylamino)-1-deoxy-D-ribulose 5-phosphate <=> Indoleglycerol phosphate. 1-(2-Carboxyphenylamino)-1-deoxy-D-ribulose 5-phosphate <=> Indoleglycerol phosphate + CO2 + H2O (R03508, EC 4.1.1.48). Catalysed by indole-3-glycerol phosphate synthase: trpC (BB497_15070).
5) Indoleglycerol phosphate <=> L-Tryptophan. L-Serine + Indoleglycerol phosphate <=> L-Tryptophan + D-Glyceraldehyde 3-phosphate + H2O (R02722, EC 4.2.1.20). Catalysed by tryptophan synthase alpha chain: BB497_13650, BB497_15825; tryptophan synthase beta chain: BB497_13655, BB497_15830.

Glyoxylate cycle (module M00012, complete in this genome)
1) Acetyl-CoA + Oxaloacetate <=> Citrate. Citrate + CoA <=> Acetyl-CoA + H2O + Oxaloacetate (R00351, EC 2.3.3.1, 2.3.3.5). Catalysed by citrate synthase: BB497_08450; 2-methylcitrate synthase: BB497_15005.
2) Citrate <=> cis-Aconitate. Citrate <=> cis-Aconitate + H2O (R01325, EC 4.2.1.3). Catalysed by aconitate hydratase 2 / 2-methylisocitrate dehydratase: BB497_13385; aconitate hydratase A / 2-methylisocitrate dehydratase: BB497_02125.
3) cis-Aconitate <=> Isocitrate. Isocitrate <=> cis-Aconitate + H2O (R01900, EC 4.2.1.3). Catalysed by aconitate hydratase 2 / 2-methylisocitrate dehydratase: BB497_13385; aconitate hydratase A / 2-methylisocitrate dehydratase: BB497_02125.
4) Isocitrate <=> Glyoxylate. Isocitrate <=> Succinate + Glyoxylate (R00479, EC 4.1.3.1). Catalysed by isocitrate/methylisocitrate lyase: BB497_08635.
5) Acetyl-CoA + Glyoxylate <=> (S)-Malate. (S)-Malate + CoA <=> Acetyl-CoA + H2O + Glyoxylate (R00472, EC 2.3.3.9). Catalysed by malate synthase: BB497_04615.
6) (S)-Malate <=> Oxaloacetate. (S)-Malate + NAD+ <=> Oxaloacetate + NADH + H+ (R00342, EC 1.1.1.37). Catalysed by malate dehydrogenase: BB497_09380.

Threonine biosynthesis, aspartate => homoserine => threonine (module M00018, complete in this genome)
1) L-Aspartate <=> 4-Phospho-L-aspartate. ATP + L-Aspartate <=> ADP + 4-Phospho-L-aspartate (R00480, EC 2.7.2.4). Catalysed by aspartate kinase: BB497_00270.
2) 4-Phospho-L-aspartate <=> L-Aspartate 4-semialdehyde. L-Aspartate 4-semialdehyde + Orthophosphate + NADP+ <=> 4-Phospho-L-aspartate + NADPH + H+ (R02291, EC 1.2.1.11). Catalysed by aspartate-semialdehyde dehydrogenase: BB497_13675.
3) L-Aspartate 4-semialdehyde <=> L-Homoserine. L-Homoserine + NAD+ <=> L-Aspartate 4-semialdehyde + NADH + H+ (R01773, EC 1.1.1.3). Catalysed by homoserine dehydrogenase: BB497_01335. Alternatively: L-Homoserine + NADP+ <=> L-Aspartate 4-semialdehyde + NADPH + H+ (R01775, EC 1.1.1.3). Catalysed by homoserine dehydrogenase: BB497_01335.
4) L-Homoserine <=> O-Phospho-L-homoserine. ATP + L-Homoserine <=> ADP + O-Phospho-L-homoserine (R01771, EC 2.7.1.39). Catalysed by homoserine kinase type II: BB497_06380.
5) O-Phospho-L-homoserine <=> L-Threonine. O-Phospho-L-homoserine + H2O <=> L-Threonine + Orthophosphate (R01466, EC 4.2.3.1). Catalysed by threonine synthase: BB497_01330.

Pantothenate biosynthesis, valine/L-aspartate => pantothenate (module M00119, complete in this genome)
1) L-Valine <=> 3-Methyl-2-oxobutanoic acid. Reaction R01214 (BB497_00890), as in step 5 of module M00019.
2) 3-Methyl-2-oxobutanoic acid <=> 2-Dehydropantoate. 5,10-Methylenetetrahydrofolate + 3-Methyl-2-oxobutanoic acid + H2O <=> Tetrahydrofolate + 2-Dehydropantoate (R01226, EC 2.1.2.11). Catalysed by 3-methyl-2-oxobutanoate hydroxymethyltransferase: BB497_06140.
3) 2-Dehydropantoate <=> (R)-Pantoate. (R)-Pantoate + NADP+ <=> 2-Dehydropantoate + NADPH + H+ (R02472, EC 1.1.1.169). Catalysed by 2-dehydropantoate 2-reductase: BB497_11230.
4) New starting compound: L-Aspartate <=> beta-Alanine. L-Aspartate <=> beta-Alanine + CO2 (R00489, EC 4.1.1.11, 4.1.1.15). Catalysed by aspartate 1-decarboxylase: BB497_06130; glutamate decarboxylase: BB497_10040.
5) (R)-Pantoate + beta-Alanine <=> Pantothenate. ATP + (R)-Pantoate + beta-Alanine <=> AMP + Diphosphate + Pantothenate (R02473, EC 6.3.2.1). Catalysed by pantoate--beta-alanine ligase: BB497_06135.

Leucine biosynthesis, 2-oxoisovalerate => 2-oxoisocaproate (module M00432, complete in this genome)
1) 3-Methyl-2-oxobutanoic acid + Acetyl-CoA <=> alpha-Isopropylmalate. alpha-Isopropylmalate + CoA <=> Acetyl-CoA + 3-Methyl-2-oxobutanoic acid + H2O (R01213, EC 2.3.3.13). Catalysed by 2-isopropylmalate synthase: BB497_10240, BB497_16380.
2) alpha-Isopropylmalate <=> (2R,3S)-3-Isopropylmalate. alpha-Isopropylmalate <=> 2-Isopropylmaleate + H2O (R03968, EC 4.2.1.33). Catalysed by 3-isopropylmalate/(R)-2-methylmalate dehydratase large subunit: BB497_13690; 3-isopropylmalate/(R)-2-methylmalate dehydratase small subunit: BB497_13685. Then: (2R,3S)-3-Isopropylmalate <=> 2-Isopropylmaleate + H2O (R04001, EC 4.2.1.33). Catalysed by 3-isopropylmalate/(R)-2-methylmalate dehydratase large subunit: BB497_13690; 3-isopropylmalate/(R)-2-methylmalate dehydratase small subunit: BB497_13685.
3) (2R,3S)-3-Isopropylmalate => 4-Methyl-2-oxopentanoate. (2R,3S)-3-Isopropylmalate + NAD+ <=> (2S)-2-Isopropyl-3-oxosuccinate + NADH + H+ (R04426, EC 1.1.1.85). Catalysed by 3-isopropylmalate dehydrogenase: BB497_13680. Then: 4-Methyl-2-oxopentanoate + CO2 <=> (2S)-2-Isopropyl-3-oxosuccinate (R01652). Non-enzymatic.

C5 isoprenoid biosynthesis, non-mevalonate pathway (module M00096, partly present)
1) D-Glyceraldehyde 3-phosphate + Pyruvate <=> 1-Deoxy-D-xylulose 5-phosphate. Pyruvate + D-Glyceraldehyde 3-phosphate <=> 1-Deoxy-D-xylulose 5-phosphate + CO2 (R05636, EC 2.2.1.7). Catalysed by 1-deoxy-D-xylulose-5-phosphate synthase: BB497_04780.
2) 1-Deoxy-D-xylulose 5-phosphate <=> 2-C-Methyl-D-erythritol 4-phosphate. 2-C-Methyl-D-erythritol 4-phosphate + NADP+ <=> 1-Deoxy-D-xylulose 5-phosphate + NADPH + H+ (R05688, EC 1.1.1.267). Catalysed by 1-deoxy-D-xylulose-5-phosphate reductoisomerase: BB497_01100.
3) 2-C-Methyl-D-erythritol 4-phosphate <=> 4-(Cytidine 5'-diphospho)-2-C-methyl-D-erythritol. 2-C-Methyl-D-erythritol 4-phosphate + CTP <=> 4-(Cytidine 5'-diphospho)-2-C-methyl-D-erythritol + Diphosphate (R05633, EC 2.7.7.60). Catalysed by 2-C-methyl-D-erythritol 4-phosphate cytidylyltransferase: BB497_16335.
4) 4-(Cytidine 5'-diphospho)-2-C-methyl-D-erythritol <=> 2-Phospho-4-(cytidine 5'-diphospho)-2-C-methyl-D-erythritol. 4-(Cytidine 5'-diphospho)-2-C-methyl-D-erythritol + ATP <=> 2-Phospho-4-(cytidine 5'-diphospho)-2-C-methyl-D-erythritol + ADP (R05634, EC 2.7.1.148). Catalysed by 4-diphosphocytidyl-2-C-methyl-D-erythritol kinase: BB497_09130.
5) 2-Phospho-4-(cytidine 5'-diphospho)-2-C-methyl-D-erythritol <=> 2-C-Methyl-D-erythritol 2,4-cyclodiphosphate. 2-Phospho-4-(cytidine 5'-diphospho)-2-C-methyl-D-erythritol <=> 2-C-Methyl-D-erythritol 2,4-cyclodiphosphate + CMP (R05637, EC 4.6.1.12). Catalysed by 2-C-methyl-D-erythritol 2,4-cyclodiphosphate synthase: BB497_16330.
6) 2-C-Methyl-D-erythritol 2,4-cyclodiphosphate <=> 1-Hydroxy-2-methyl-2-butenyl 4-diphosphate. 2-C-Methyl-D-erythritol 2,4-cyclodiphosphate + 2 Reduced ferredoxin <=> 1-Hydroxy-2-methyl-2-butenyl 4-diphosphate + H2O + 2 Oxidized ferredoxin (R08689, EC 1.17.7.1). Catalysed by (E)-4-hydroxy-3-methylbut-2-enyl-diphosphate synthase: BB497_00640. Alternatively: 1-Hydroxy-2-methyl-2-butenyl 4-diphosphate + H2O + Oxidized flavodoxin <=> 2-C-Methyl-D-erythritol 2,4-cyclodiphosphate + Reduced flavodoxin (R10859, EC 1.17.7.3). Catalysed by (E)-4-hydroxy-3-methylbut-2-enyl-diphosphate synthase: BB497_00640.
7) 1-Hydroxy-2-methyl-2-butenyl 4-diphosphate <=> Isopentenyl diphosphate. 1-Hydroxy-2-methyl-2-butenyl 4-diphosphate + 2 Reduced ferredoxin + 2 H+ <=> Isopentenyl diphosphate + 2 Oxidized ferredoxin + H2O (R05884, EC 1.17.7.4). Catalysed by 4-hydroxy-3-methylbut-2-en-1-yl diphosphate reductase: BB497_01895.
8) Isopentenyl diphosphate <=> Dimethylallyl diphosphate. Reaction R01123. No gene is listed for this step.

Lysine biosynthesis, DAP aminotransferase pathway, aspartate => lysine (module M00527, partly present)
1) L-Aspartate <=> 4-Phospho-L-aspartate. Reaction R00480 (BB497_00270), as in step 1 of module M00018.
2) 4-Phospho-L-aspartate <=> L-Aspartate 4-semialdehyde. Reaction R02291 (BB497_13675), as in step 2 of module M00018.
3) L-Aspartate 4-semialdehyde <=> (2S,4S)-4-Hydroxy-2,3,4,5-tetrahydrodipicolinate. L-Aspartate 4-semialdehyde + Pyruvate <=> (2S,4S)-4-Hydroxy-2,3,4,5-tetrahydrodipicolinate + H2O (R10147, EC 4.3.3.7). Catalysed by 4-hydroxy-tetrahydrodipicolinate synthase: BB497_06770.
4) (2S,4S)-4-Hydroxy-2,3,4,5-tetrahydrodipicolinate <=> 2,3,4,5-Tetrahydrodipicolinate. 2,3,4,5-Tetrahydrodipicolinate + NAD+ + H2O <=> (2S,4S)-4-Hydroxy-2,3,4,5-tetrahydrodipicolinate + NADH + H+ (R04198, EC 1.17.1.8). Catalysed by 4-hydroxy-tetrahydrodipicolinate reductase: BB497_02340. Alternatively: 2,3,4,5-Tetrahydrodipicolinate + NADP+ + H2O <=> (2S,4S)-4-Hydroxy-2,3,4,5-tetrahydrodipicolinate + NADPH + H+ (R04199, EC 1.17.1.8). Catalysed by 4-hydroxy-tetrahydrodipicolinate reductase: BB497_02340.
5) 2,3,4,5-Tetrahydrodipicolinate <=> LL-2,6-Diaminoheptanedioate. Reaction R07613. No gene is listed for this step.
6) LL-2,6-Diaminoheptanedioate <=> meso-2,6-Diaminoheptanedioate (R02735, EC 5.1.1.7). Catalysed by diaminopimelate epimerase: BB497_04455.
7) meso-2,6-Diaminoheptanedioate <=> L-Lysine. meso-2,6-Diaminoheptanedioate <=> L-Lysine + CO2 (R00451, EC 4.1.1.20). Catalysed by diaminopimelate decarboxylase: BB497_04450.

Ornithine-ammonia cycle (module M00978, partly present)
1) Ammonia <=> L-Glutamine. ATP + L-Glutamate + Ammonia <=> ADP + Orthophosphate + L-Glutamine (R00253, EC 6.3.1.2). Catalysed by glutamine synthetase: BB497_02700.
2) L-Glutamine <=> Carbamoyl phosphate. 2 ATP + L-Glutamine + HCO3- + H2O <=> 2 ADP + Orthophosphate + L-Glutamate + Carbamoyl phosphate (R00575, EC 6.3.5.5). Catalysed by carbamoyl-phosphate synthase large subunit: BB497_02330; carbamoyl-phosphate synthase small subunit: BB497_02335.
3) Carbamoyl phosphate <=> L-Citrulline. Carbamoyl phosphate + L-Ornithine <=> Orthophosphate + L-Citrulline (R01398, EC 2.1.3.3). Catalysed by ornithine carbamoyltransferase: BB497_14915.
4) L-Citrulline <=> N-(L-Arginino)succinate. ATP + L-Citrulline + L-Aspartate <=> AMP + Diphosphate + N-(L-Arginino)succinate (R01954, EC 6.3.4.5). Catalysed by argininosuccinate synthase: BB497_11900.
5) N-(L-Arginino)succinate <=> L-Arginine. N-(L-Arginino)succinate <=> Fumarate + L-Arginine (R01086, EC 4.3.2.1). Catalysed by argininosuccinate lyase: BB497_04445.
6) L-Arginine <=> CO2 + Ammonia. Reaction R13308. No gene is listed for this step.

C10-C20 isoprenoid biosynthesis, bacteria (module M00364, partly present)
1) Dimethylallyl diphosphate + Isopentenyl diphosphate <=> Geranyl diphosphate. Dimethylallyl diphosphate + Isopentenyl diphosphate <=> Diphosphate + Geranyl diphosphate (R01658, EC 2.5.1.1). Catalysed by geranylgeranyl diphosphate synthase, type II: BB497_04785.
2) Geranyl diphosphate + Isopentenyl diphosphate <=> trans,trans-Farnesyl diphosphate. Geranyl diphosphate + Isopentenyl diphosphate <=> Diphosphate + trans,trans-Farnesyl diphosphate (R02003, EC 2.5.1.10). Catalysed by geranylgeranyl diphosphate synthase, type II: BB497_04785.
3) trans,trans-Farnesyl diphosphate + Isopentenyl diphosphate <=> Geranylgeranyl diphosphate. trans,trans-Farnesyl diphosphate + Isopentenyl diphosphate <=> Diphosphate + Geranylgeranyl diphosphate (R02061, EC 2.5.1.29). Catalysed by geranylgeranyl diphosphate synthase, type II: BB497_04785.

Tyrosine biosynthesis, chorismate => arogenate => tyrosine (module M00040, partly present)
1) Chorismate <=> Prephenate (R01715, EC 5.4.99.5). Catalysed by chorismate mutase / prephenate dehydratase: BB497_12045.
2) Prephenate <=> L-Arogenate. Reaction R01731. No gene is listed for this step.
3) L-Arogenate <=> L-Tyrosine. L-Arogenate + NAD+ <=> L-Tyrosine + CO2 + NADH + H+ (R00732, EC 1.3.1.43). Catalysed by cyclohexadieny/prephenate dehydrogenase / 3-phosphoshikimate 1-carboxyvinyltransferase: BB497_12050.

Further reactions
3-Oxo-OPC8-CoA <=> OPC6-CoA. OPC6-CoA + Acetyl-CoA <=> CoA + 3-Oxo-OPC8-CoA (R07891, EC 2.3.1.16). Catalysed by acetyl-CoA acyltransferase: fadA (BB497_14590).
3-Oxo-OPC6-CoA <=> OPC4-CoA. OPC4-CoA + Acetyl-CoA <=> CoA + 3-Oxo-OPC6-CoA (R07895, EC 2.3.1.16). Catalysed by acetyl-CoA acyltransferase: fadA.
3-Oxo-OPC4-CoA <=> (+)-7-Isojasmonic acid CoA. (+)-7-Isojasmonic acid CoA + Acetyl-CoA <=> CoA + 3-Oxo-OPC4-CoA (R07899, EC 2.3.1.16). Catalysed by acetyl-CoA acyltransferase: fadA.
Acetyl-CoA <=> Acetoacetyl-CoA. 2 Acetyl-CoA <=> CoA + Acetoacetyl-CoA (R00238, EC 2.3.1.16, 2.3.1.9). Catalysed by acetyl-CoA C-acetyltransferase: BB497_06125, BB497_14635, BB497_14735; acetyl-CoA acyltransferase: fadA.
trans-Anhydromevalonate 5-phosphate <=> Isopentenyl phosphate. trans-Anhydromevalonate 5-phosphate <=> Isopentenyl phosphate + CO2 (R12895, EC 4.1.1.126). Catalysed by flavin prenyltransferase: BB497_13945.
2-Phosphoglycolate <=> Glycolate. 2-Phosphoglycolate + H2O <=> Glycolate + Orthophosphate (R01334, EC 3.1.3.18). Catalysed by phosphoglycolate phosphatase: BB497_09315, BB497_10820.
Glycolate + Oxygen <=> Glyoxylate + Hydrogen peroxide (R00475, EC 1.1.3.15). Catalysed by glycolate dehydrogenase FAD-linked subunit: BB497_06990; glycolate dehydrogenase FAD-binding subunit: BB497_06985; glycolate dehydrogenase iron-sulfur subunit: BB497_06980.
Hydrogen peroxide <=> Oxygen. 2 Hydrogen peroxide <=> Oxygen + 2 H2O (R00009, EC 1.11.1.6). Catalysed by catalase: BB497_08385.
Glycine <=> L-Serine. 5,10-Methylenetetrahydrofolate + Glycine + H2O <=> Tetrahydrofolate + L-Serine (R00945, EC 2.1.2.1). Catalysed by glycine hydroxymethyltransferase: glyA (BB497_15275).
Hydroxypyruvate <=> D-Glycerate. D-Glycerate + NAD+ <=> Hydroxypyruvate + NADH + H+ (R01388, EC 1.1.1.29, 1.1.1.81). Catalysed by glycerate dehydrogenase: BB497_12360; glyoxylate/hydroxypyruvate reductase: BB497_00070.
Hydroxypyruvate <=> D-Glycerate. D-Glycerate + NADP+ <=> Hydroxypyruvate + NADPH + H+ (R01392, EC 1.1.1.79, 1.1.1.81). Catalysed by glyoxylate/hydroxypyruvate reductase: BB497_00070.
Glycine <=> Ammonia. Glycine + Tetrahydrofolate + NAD+ <=> 5,10-Methylenetetrahydrofolate + Ammonia + CO2 + NADH + H+ (R01221, EC 1.4.1.27). Catalysed by glycine cleavage system P protein (glycine dehydrogenase): BB497_12160; dihydrolipoyl dehydrogenase: BB497_05110, BB497_08485; glycine cleavage system T protein (aminomethyltransferase): gcvT (BB497_12175); glycine cleavage system H protein: BB497_12165.
1,4-Dihydroxy-2-naphthoate + all-trans-Polyprenyl diphosphate <=> Demethylmenaquinol. all-trans-Polyprenyl diphosphate + 1,4-Dihydroxy-2-naphthoate <=> Demethylmenaquinol + Diphosphate + CO2 (R10757, EC 2.5.1.74). Catalysed by 1,4-dihydroxy-2-naphthoate polyprenyltransferase: BB497_05785.
Demethylmenaquinol <=> Menaquinol. Demethylmenaquinol + S-Adenosyl-L-methionine <=> Menaquinol + S-Adenosyl-L-homocysteine (R09736, EC 2.1.1.163). Catalysed by demethylmenaquinone methyltransferase / 2-methoxy-6-polyprenyl-1,4-benzoquinol methylase: BB497_06635.
D-Mannose 6-phosphate <=> D-Mannose 1-phosphate (R01818, EC 5.4.2.8). Catalysed by phosphomannomutase / phosphoglucomutase: BB497_01225.
D-Mannose 1-phosphate <=> GDP-mannose. GTP + D-Mannose 1-phosphate <=> Diphosphate + GDP-mannose (R00885, EC 2.7.7.13). Catalysed by mannose-1-phosphate guanylyltransferase: BB497_08165.
Uroporphyrinogen III <=> Precorrin 2. 2 S-Adenosyl-L-methionine + Uroporphyrinogen III <=> 2 S-Adenosyl-L-homocysteine + Precorrin 2 (R03194, EC 2.1.1.107). Catalysed by uroporphyrin-III C-methyltransferase: BB497_07485, BB497_13580; uroporphyrin-III C-methyltransferase: BB497_04425.
Anthraniloyl-CoA <=> 2-Methylquinolin-4-ol. Anthraniloyl-CoA + 2 Malonyl-CoA <=> 2-Methylquinolin-4-ol + 3 CO2 + 3 CoA (R12049, EC 2.3.1.-). Catalysed by acyl carrier protein: BB497_10860.
Indoleglycerol phosphate <=> Indole. Indoleglycerol phosphate <=> Indole + D-Glyceraldehyde 3-phosphate (R02340, EC 4.2.1.20). Catalysed by tryptophan synthase alpha chain: BB497_13650, BB497_15825; tryptophan synthase beta chain: BB497_13655, BB497_15830.
L-Methionine <=> S-Adenosyl-L-methionine. Orthophosphate + Diphosphate + S-Adenosyl-L-methionine <=> ATP + L-Methionine + H2O (R00177, EC 2.5.1.6). Catalysed by S-adenosylmethionine synthetase: BB497_03575.
L-Serine <=> O-Acetyl-L-serine. L-Serine + Acetyl-CoA <=> O-Acetyl-L-serine + CoA (R00586, EC 2.3.1.30). Catalysed by serine O-acetyltransferase: BB497_00600.
dTDP-4-dehydro-beta-L-rhamnose <=> dTDP-L-rhamnose. dTDP-L-rhamnose + NADP+ <=> dTDP-4-dehydro-beta-L-rhamnose + NADPH + H+ (R02777, EC 1.1.1.133). Catalysed by dTDP-4-dehydrorhamnose reductase: BB497_03160.
Prephenate <=> Phenylpyruvate. Prephenate <=> Phenylpyruvate + H2O + CO2 (R01373, EC 4.2.1.51). Catalysed by chorismate mutase / prephenate dehydratase: BB497_12045.
Phenylpyruvate <=> L-Phenylalanine. L-Phenylalanine + 2-Oxoglutarate <=> Phenylpyruvate + L-Glutamate (R00694, EC 2.6.1.1, 2.6.1.9). Catalysed by aspartate aminotransferase: BB497_13595; histidinol-phosphate aminotransferase: BB497_00540, BB497_06250.
L-Arogenate <=> L-Phenylalanine. L-Arogenate <=> L-Phenylalanine + H2O + CO2 (R00691, EC 4.2.1.51). Catalysed by chorismate mutase / prephenate dehydratase: BB497_12045.
L-Glutamate + L-Cysteine => gamma-L-Glutamyl-L-cysteine. ATP + L-Glutamate + L-Cysteine <=> ADP + Orthophosphate + gamma-L-Glutamyl-L-cysteine (R00894, EC 6.3.2.2). Catalysed by glutamate---cysteine ligase: BB497_15095.
trans,trans-Farnesyl diphosphate <=> di-trans,poly-cis-Undecaprenyl diphosphate. trans,trans-Farnesyl diphosphate + 8 Isopentenyl diphosphate <=> di-trans,poly-cis-Undecaprenyl diphosphate + 8 Diphosphate (R06447, EC 2.5.1.31). Catalysed by undecaprenyl diphosphate synthase: BB497_01110.
trans,trans-Farnesyl diphosphate <=> all-trans-Octaprenyl diphosphate. trans,trans-Farnesyl diphosphate + 5 Isopentenyl diphosphate <=> all-trans-Octaprenyl diphosphate + 5 Diphosphate (R09248, EC 2.5.1.90). Catalysed by octaprenyl-diphosphate synthase: BB497_02540.
Acyl-carrier protein + Malonyl-CoA <=> Malonyl-[acyl-carrier protein]. Malonyl-CoA + Acyl-carrier protein <=> CoA + Malonyl-[acyl-carrier protein] (R01626, EC 2.3.1.39). Catalysed by [acyl-carrier-protein] S-malonyltransferase: BB497_10850.
Acetyl-CoA <=> Malonyl-CoA. ATP + Acetyl-CoA + HCO3- <=> ADP + Orthophosphate + Malonyl-CoA (R00742, EC 6.4.1.2). Catalysed by acetyl-CoA carboxylase, biotin carboxylase subunit: BB497_11865; acetyl-CoA carboxylase carboxyl transferase subunit alpha: BB497_01050; acetyl-CoA carboxylase carboxyl transferase subunit beta: BB497_13645; acetyl-CoA carboxylase biotin carboxyl carrier protein: BB497_11870.
Acetate <=> Acetyl-CoA. ATP + Acetate + CoA <=> AMP + Diphosphate + Acetyl-CoA (R00235, EC 6.2.1.1). Catalysed by acetyl-CoA synthetase: BB497_06845, BB497_14725.
Propanoyl-CoA + Acetyl-CoA <=> 2-Methylacetoacetyl-CoA. Propanoyl-CoA + Acetyl-CoA <=> CoA + 2-Methylacetoacetyl-CoA (R00927, EC 2.3.1.16). Catalysed by acetyl-CoA acyltransferase: fadA.
Acetaldehyde <=> Acetate. Acetaldehyde + NADP+ + H2O <=> Acetate + NADPH + H+ (R00711, EC 1.2.1.-). Catalysed by aldehyde dehydrogenase: BB497_07145.
Malonyl-CoA <=> Dodecanoyl-[acyl-carrier protein]. Malonyl-CoA + Acetyl-CoA <=> Dodecanoyl-[acyl-carrier protein] (R11671). Catalysed by 3-oxoacyl-[acyl-carrier protein] reductase: BB497_02410, fabG (BB497_10855), fabG (BB497_11800); enoyl-[acyl-carrier protein] reductase I: BB497_05010; [acyl-carrier-protein] S-malonyltransferase: BB497_10850.
L-Aspartate <=> Oxaloacetate. L-Aspartate + 2-Oxoglutarate <=> Oxaloacetate + L-Glutamate (R00355, EC 2.6.1.1). Catalysed by aspartate aminotransferase: BB497_13595.
Oxaloacetate <=> Phosphoenolpyruvate. ATP + Oxaloacetate <=> ADP + Phosphoenolpyruvate + CO2 (R00341, EC 4.1.1.49). Catalysed by phosphoenolpyruvate carboxykinase (ATP): BB497_15110.
